model_spneumoniaeR6 (BioSystemsUM/BioISO): Cysteine and methionine metabolism
Organism: an organism or community that the file does not name
15 reactions and 13 genes.

reaction | equation | compartment | EC | gene rule | PMID
ATP+L-Aspartate=>ADP+4-Phospho-L-aspartate | L-Aspartate + ATP => 4-Phospho-L-aspartate + ADP | cytoplasmic | 2.7.2.4 | lysC | -
4-Phospho-L-aspartate+NADPH+H+=>L-Aspartate4-semialdehyde+Orthophosphate+NADP+ | H+ + 4-Phospho-L-aspartate + NADPH => NADP+ + L-Aspartate 4-semialdehyde + Orthophosphate | cytoplasmic | 1.2.1.11 | asd | -
L-Aspartate4-semialdehyde+NADPH+H+=>L-Homoserine+NADP+ | H+ + L-Aspartate 4-semialdehyde + NADPH => L-Homoserine + NADP+ | cytoplasmic | 1.1.1.3 | hom | -
Succinyl-CoA+L-Homoserine=>CoA+O-Succinyl-L-homoserine | L-Homoserine + Succinyl-CoA => CoA + O-Succinyl-L-homoserine | cytoplasmic | 2.3.1.46 | metA | -
O-Succinyl-L-homoserine+L-Cysteine=>L-Cystathionine+Succinate | O-Succinyl-L-homoserine + L-Cysteine => L-Cystathionine + Succinate | cytoplasmic | 2.5.1.48 | metB | -
L-Cystathionine+H2O=>L-Homocysteine+NH3+Pyruvate | L-Cystathionine + H2O => L-Homocysteine + NH3 + Pyruvate | cytoplasmic | 4.4.1.8 | patB | -
5-Methyltetrahydrofolate+L-Homocysteine=>Tetrahydrofolate+L-Methionine | L-Homocysteine + 5-Methyltetrahydrofolate => Tetrahydrofolate + L-Methionine | cytoplasmic | 2.1.1.13 | - | -
ATP+L-Methionine+H2O=>Orthophosphate+Diphosphate+S-Adenosyl-L-methionine | H2O + ATP + L-Methionine => S-Adenosyl-L-methionine + Orthophosphate + Diphosphate | cytoplasmic | 2.5.1.6 | metK | -
S-Adenosyl-L-methionine+H+=>S-Adenosylmethioninamine+CO2 | H+ + S-Adenosyl-L-methionine => S-Adenosylmethioninamine + CO2 | cytoplasmic | 4.1.1.50 | - | -
S-Adenosylmethioninamine+Putrescine=>5'-Methylthioadenosine+Spermidine+H+ | S-Adenosylmethioninamine + Putrescine => H+ + 5'-Methylthioadenosine + Spermidine | cytoplasmic | 2.5.1.16 | speE | -
5'-Methylthioadenosine+H2O=>Adenine+5-Methylthio-D-ribose | H2O + 5'-Methylthioadenosine => 5-Methylthio-D-ribose + Adenine | cytoplasmic | 3.2.2.16, 3.2.2.9 | pfs or pfs | -
S-Adenosylmethioninamine+Spermidine<=>5'-Methylthioadenosine+Spermine+H+ | S-Adenosylmethioninamine + Spermidine <=> H+ + 5'-Methylthioadenosine + Spermine | cytoplasmic | 2.5.1.16, 2.5.1.22 | speE or spr0407 | -
O-Succinyl-L-homoserine+H2O=>2-Oxobutanoate+Succinate+NH3 | H2O + O-Succinyl-L-homoserine => NH3 + Succinate + 2-Oxobutanoate | cytoplasmic | 2.5.1.48 | spr1374 or metB | -
L-Aspartate4-semialdehyde+NADH+H+=>L-Homoserine+NAD+ | NADH + H+ + L-Aspartate 4-semialdehyde => L-Homoserine + NAD+ | cytoplasmic | 1.1.1.3 | hom | -
L-Serine=>Dehydroalanine+H2O | L-Serine => H2O + Dehydroalanine | cytoplasmic | 4.3.1.17 | sdaA or sdaB | -

Genes: lysC, asd, sdaA, sdaB, metA, hom, metK, patB, speE, pfs, metB, spr1374, spr0407